Mismatch repair - Streptomyces sp. RPA4-2
KEGG pathway srpz03430
Organism: Streptomyces sp. RPA4-2 (Prokaryotes > Bacteria > Actinomycetota > Streptomyces)
Derived from the reference map by orthology, which does not show that the pathway is active here.
Class: Genetic Information Processing > Replication and repair

[Genes]
* pcrA (HEP85_24455): (GenBank) DNA helicase PcrA [K03657; EC 5.6.2.4]
* HEP85_26425: ATP-dependent DNA helicase UvrD2 [K03657; EC 5.6.2.4]
* xseA (HEP85_25850): (GenBank) exodeoxyribonuclease VII large subunit [K03601; EC 3.1.11.6]
* HEP85_25845: exodeoxyribonuclease VII small subunit [K03602; EC 3.1.11.6]
* HEP85_14980: single-stranded DNA-binding protein [K03111]
* HEP85_20775: single-stranded DNA-binding protein [K03111]
* dnaE (HEP85_11580): (GenBank) DNA polymerase III subunit alpha [K02337; EC 2.7.7.7]
* dnaE (HEP85_40255): (GenBank) DNA polymerase III subunit alpha [K02337; EC 2.7.7.7]
* dnaN (HEP85_20920): (GenBank) DNA polymerase III subunit beta [K02338; EC 2.7.7.7]
* holA (HEP85_14090): (GenBank) DNA polymerase III subunit delta [K02340; EC 2.7.7.7]
* HEP85_22545: DNA polymerase III subunit delta' [K02341; EC 2.7.7.7]
* HEP85_00090: DEDDh family exonuclease [K02342; EC 2.7.7.7]
* HEP85_10135: DEDDh family exonuclease [K02342; EC 2.7.7.7]
* HEP85_30465: 3'-5' exonuclease [K02342; EC 2.7.7.7]
* ligA (HEP85_28010): (GenBank) NAD-dependent DNA ligase LigA [K01972; EC 6.5.1.2]
* ligA (HEP85_42045): (GenBank) NAD-dependent DNA ligase LigA [K01972; EC 6.5.1.2]
